D-Alanine metabolism in Enterococcus faecium Aus0085
Subsystem of 1305849.3 (emmamglass/PATHGENN), a genome-scale metabolic model of Enterococcus faecium Aus0085. It holds 3 reactions and 7 genes.
The model file names no subsystems; reactions are grouped by the subsystem or pathway that their identifiers have in BiGG, VMH, KEGG or MetaCyc, so a group may be only a fragment of its pathway.
Identifiers like ckp:ckrop_1741 are KEGG genes, often of other species, which seem to stand in for this genome's matching genes.

1. ALAR (rxn38030_c), EC 5.1.1.1
   L-Alanine <-> D-Alanine  (cytosol)
   Genes: ckp:ckrop_1741 or efc:EFAU004_00220 or rrs:RoseRS_2559

2. ALAALAr (rxn38070_c), EC 6.3.2.4
   2 D-Alanine + ATP -> Ala-Ala + ADP + Phosphate + H+  (cytosol)
   Genes: efc:EFAU004_00216 or elm:ELI_4118

3. D-Alanine:poly(ribitol phosphate) ligase (AMP-forming) (rxn06227_c), EC 6.1.1.13
   (Ribitol phosphate)n + ATP + D-Alanine <-> O-D-Alanyl-poly(ribitol phosphate) + PPi + AMP + H+  (cytosol)
   Genes: efc:EFAU004_00725 or efc:EFAU004_00727